A KEGG organism pathway
Organism: Syntrophotalea acetylenica (Prokaryotes > Bacteria > Thermodesulfobacteriota > Syntrophotalea) (part 2 of 5)
Derived from the reference map by orthology, which does not show that the pathway is active here.

Reaction sequence 27 (genes listed for only part of it):
6) Fumarate <=> Succinate. Reaction R02164 (sdhA, A6070_13725, A6070_13715), as in step 8 of reaction sequence 1.
7) Succinate <=> Succinyl-CoA. Reaction R00405 (A6070_14560, sucC), as in step 7 of reaction sequence 1.
8) Succinyl-CoA <=> 2-Oxoglutarate. Reaction R01197 (A6070_09540, A6070_10130, A6070_07440, A6070_09535, A6070_10135, A6070_07450, A6070_10125, A6070_07435, A6070_10140), as in the alternative to steps 4-5 of reaction sequence 1.
9) 2-Oxoglutarate <=> Isocitrate. Reaction R00267 (A6070_10100), as in step 3 of reaction sequence 1.
10) Isocitrate <=> cis-Aconitate. Reaction R01900 (A6070_04370), as in step 2 of reaction sequence 1.
11) cis-Aconitate <=> Citrate. Reaction R01325 (A6070_04370), as in step 2 of reaction sequence 1.
12) Citrate <=> (3S)-Citryl-CoA. Reaction R01322. No gene is listed for this step.
13) (3S)-Citryl-CoA <=> Oxaloacetate + Acetyl-CoA. Reaction R00354. No gene is listed for this step.

Reaction sequence 28 (genes listed for only part of it):
1) GTP <=> Formamidopyrimidine nucleoside triphosphate. GTP + H2O <=> Formamidopyrimidine nucleoside triphosphate (R00428, EC 3.5.4.16). Catalysed by GTP cyclohydrolase IB: A6070_01200.
2) Formamidopyrimidine nucleoside triphosphate <=> 2,5-Diaminopyrimidine nucleoside triphosphate. Formamidopyrimidine nucleoside triphosphate + H2O <=> 2,5-Diaminopyrimidine nucleoside triphosphate + Formate (R05046, EC 3.5.4.16). Catalysed by GTP cyclohydrolase IB: A6070_01200.
3) 2,5-Diaminopyrimidine nucleoside triphosphate <=> 2,5-Diamino-6-(5'-triphosphoryl-3',4'-trihydroxy-2'-oxopentyl)-amino-4-oxopyrimidine (R05048, EC 3.5.4.16). Catalysed by GTP cyclohydrolase IB: A6070_01200.
4) 2,5-Diamino-6-(5'-triphosphoryl-3',4'-trihydroxy-2'-oxopentyl)-amino-4-oxopyrimidine <=> 7,8-Dihydroneopterin 3'-triphosphate. 7,8-Dihydroneopterin 3'-triphosphate + H2O <=> 2,5-Diamino-6-(5'-triphosphoryl-3',4'-trihydroxy-2'-oxopentyl)-amino-4-oxopyrimidine (R04639, EC 3.5.4.16). Catalysed by GTP cyclohydrolase IB: A6070_01200.
5) 7,8-Dihydroneopterin 3'-triphosphate <=> Dihydroneopterin phosphate. Reaction R04638. No gene is listed for this step.
6) Dihydroneopterin phosphate <=> 7,8-Dihydroneopterin. Reaction R04621. No gene is listed for this step.
7) 7,8-Dihydroneopterin <=> 6-(Hydroxymethyl)-7,8-dihydropterin. Reaction R03504. No gene is listed for this step.
8) 6-(Hydroxymethyl)-7,8-dihydropterin <=> 6-Hydroxymethyl-7,8-dihydropterin diphosphate. ATP + 6-(Hydroxymethyl)-7,8-dihydropterin <=> AMP + 6-Hydroxymethyl-7,8-dihydropterin diphosphate (R03503, EC 2.7.6.3). Catalysed by 2-amino-4-hydroxy-6-hydroxymethyldihydropteridine diphosphokinase: A6070_14580.
9) From the product of step 7: 6-(Hydroxymethyl)-7,8-dihydropterin <=> Dihydropteroate. 6-(Hydroxymethyl)-7,8-dihydropterin + 4-Aminobenzoate <=> Dihydropteroate + H2O (R03066, EC 2.5.1.15). Catalysed by dihydropteroate synthase: A6070_10440.
10) From the product of step 8: 6-Hydroxymethyl-7,8-dihydropterin diphosphate <=> Dihydropteroate. 6-Hydroxymethyl-7,8-dihydropterin diphosphate + 4-Aminobenzoate <=> Diphosphate + Dihydropteroate (R03067, EC 2.5.1.15). Catalysed by dihydropteroate synthase: A6070_10440.
11) Dihydropteroate <=> Dihydrofolate. ATP + Dihydropteroate + L-Glutamate <=> ADP + Orthophosphate + Dihydrofolate (R02237, EC 6.3.2.12, 6.3.2.17). Catalysed by dihydrofolate synthase / folylpolyglutamate synthase: A6070_11890.
12) Dihydrofolate <=> Tetrahydrofolate. Tetrahydrofolate + NAD+ <=> Dihydrofolate + NADH + H+ (R00936, EC 1.5.1.3). Catalysed by dihydrofolate reductase: A6070_02245. Alternatively: Tetrahydrofolate + NADP+ <=> Dihydrofolate + NADPH + H+ (R00939, EC 1.5.1.3). Catalysed by dihydrofolate reductase: A6070_02245.

Reaction sequence 29 (genes listed for only part of it):
1) 5-Phospho-alpha-D-ribose 1-diphosphate + L-Glutamine <=> 5-Phosphoribosylamine. 5-Phosphoribosylamine + Diphosphate + L-Glutamate <=> L-Glutamine + 5-Phospho-alpha-D-ribose 1-diphosphate + H2O (R01072, EC 2.4.2.14). Catalysed by amidophosphoribosyltransferase: A6070_05385.
2) 5-Phosphoribosylamine <=> 5'-Phosphoribosylglycinamide. ATP + 5-Phosphoribosylamine + Glycine <=> ADP + Orthophosphate + 5'-Phosphoribosylglycinamide (R04144, EC 6.3.4.13). Catalysed by phosphoribosylamine---glycine ligase: A6070_04140.
3) 5'-Phosphoribosylglycinamide <=> 5'-Phosphoribosyl-N-formylglycinamide. 10-Formyltetrahydrofolate + 5'-Phosphoribosylglycinamide <=> Tetrahydrofolate + 5'-Phosphoribosyl-N-formylglycinamide (R04325, EC 2.1.2.2). Catalysed by phosphoribosylglycinamide formyltransferase 1: A6070_05185.
4) 5'-Phosphoribosyl-N-formylglycinamide <=> 2-(Formamido)-N1-(5'-phosphoribosyl)acetamidine. ATP + 5'-Phosphoribosyl-N-formylglycinamide + L-Glutamine + H2O <=> ADP + Orthophosphate + 2-(Formamido)-N1-(5'-phosphoribosyl)acetamidine + L-Glutamate (R04463, EC 6.3.5.3). Catalysed by phosphoribosylformylglycinamidine synthase subunit PurQ / glutaminase: A6070_05390.
5) 2-(Formamido)-N1-(5'-phosphoribosyl)acetamidine <=> Aminoimidazole ribotide. ATP + 2-(Formamido)-N1-(5'-phosphoribosyl)acetamidine <=> ADP + Orthophosphate + Aminoimidazole ribotide (R04208, EC 6.3.3.1). Catalysed by phosphoribosylformylglycinamidine cyclo-ligase: A6070_05190.
6) Aminoimidazole ribotide <=> 5-Carboxyamino-1-(5-phospho-D-ribosyl)imidazole. Reaction R07404. No gene is listed for this step.
7) 5-Carboxyamino-1-(5-phospho-D-ribosyl)imidazole <=> 1-(5-Phospho-D-ribosyl)-5-amino-4-imidazolecarboxylate (R07405, EC 5.4.99.18). Catalysed by 5-(carboxyamino)imidazole ribonucleotide mutase: A6070_04145, A6070_10120.
8) 1-(5-Phospho-D-ribosyl)-5-amino-4-imidazolecarboxylate <=> 1-(5'-Phosphoribosyl)-5-amino-4-(N-succinocarboxamide)-imidazole. ATP + 1-(5-Phospho-D-ribosyl)-5-amino-4-imidazolecarboxylate + L-Aspartate <=> ADP + Orthophosphate + 1-(5'-Phosphoribosyl)-5-amino-4-(N-succinocarboxamide)-imidazole (R04591, EC 6.3.2.6). Catalysed by phosphoribosylaminoimidazole-succinocarboxamide synthase: A6070_10035.
9) 1-(5'-Phosphoribosyl)-5-amino-4-(N-succinocarboxamide)-imidazole <=> 1-(5'-Phosphoribosyl)-5-amino-4-imidazolecarboxamide. 1-(5'-Phosphoribosyl)-5-amino-4-(N-succinocarboxamide)-imidazole <=> Fumarate + 1-(5'-Phosphoribosyl)-5-amino-4-imidazolecarboxamide (R04559, EC 4.3.2.2). Catalysed by adenylosuccinate lyase: A6070_13090.
10) 1-(5'-Phosphoribosyl)-5-amino-4-imidazolecarboxamide <=> 1-(5'-Phosphoribosyl)-5-formamido-4-imidazolecarboxamide. 10-Formyltetrahydrofolate + 1-(5'-Phosphoribosyl)-5-amino-4-imidazolecarboxamide <=> Tetrahydrofolate + 1-(5'-Phosphoribosyl)-5-formamido-4-imidazolecarboxamide (R04560, EC 2.1.2.3). Catalysed by phosphoribosylaminoimidazolecarboxamide formyltransferase / IMP cyclohydrolase: purH (A6070_04135).
11) 1-(5'-Phosphoribosyl)-5-formamido-4-imidazolecarboxamide <=> IMP. IMP + H2O <=> 1-(5'-Phosphoribosyl)-5-formamido-4-imidazolecarboxamide (R01127, EC 3.5.4.10). Catalysed by phosphoribosylaminoimidazolecarboxamide formyltransferase / IMP cyclohydrolase: purH.

Reaction sequence 30 (genes listed for only part of it):
1) CO2 + D-Ribulose 1,5-bisphosphate <=> 3-Phospho-D-glycerate. Reaction R00024. No gene is listed for this step.
2) 3-Phospho-D-glycerate <=> 3-Phospho-D-glyceroyl phosphate. ATP + 3-Phospho-D-glycerate <=> ADP + 3-Phospho-D-glyceroyl phosphate (R01512, EC 2.7.2.3). Catalysed by phosphoglycerate kinase: pgk (A6070_05410).
3) 3-Phospho-D-glyceroyl phosphate <=> D-Glyceraldehyde 3-phosphate. D-Glyceraldehyde 3-phosphate + Orthophosphate + NAD+ <=> 3-Phospho-D-glyceroyl phosphate + NADH + H+ (R01061, EC 1.2.1.12). Catalysed by glyceraldehyde 3-phosphate dehydrogenase (phosphorylating): A6070_05405, A6070_11125, A6070_13415.
4) D-Glyceraldehyde 3-phosphate <=> Glycerone phosphate. Reaction R01015. No gene is listed for this step.
5) D-Glyceraldehyde 3-phosphate + Glycerone phosphate <=> D-Fructose 1,6-bisphosphate. D-Fructose 1,6-bisphosphate <=> Glycerone phosphate + D-Glyceraldehyde 3-phosphate (R01068, EC 4.1.2.13). Catalysed by fructose-bisphosphate aldolase, class II: A6070_11120.
6) D-Fructose 1,6-bisphosphate <=> D-Fructose 6-phosphate. D-Fructose 1,6-bisphosphate + H2O <=> D-Fructose 6-phosphate + Orthophosphate (R00762, EC 3.1.3.11). Catalysed by fructose-1,6-bisphosphatase I: A6070_10145.
7) D-Fructose 6-phosphate + D-Glyceraldehyde 3-phosphate <=> D-Erythrose 4-phosphate + D-Xylulose 5-phosphate. Reaction R01067 (A6070_00575, A6070_13365, A6070_13370), as in step 8 of reaction sequence 2.
8) D-Erythrose 4-phosphate + Glycerone phosphate <=> Sedoheptulose 1,7-bisphosphate. Sedoheptulose 1,7-bisphosphate <=> Glycerone phosphate + D-Erythrose 4-phosphate (R01829, EC 4.1.2.13). Catalysed by fructose-bisphosphate aldolase, class II: A6070_11120.
9) From the product of step 7: D-Erythrose 4-phosphate + D-Fructose 6-phosphate <=> Sedoheptulose 7-phosphate + D-Glyceraldehyde 3-phosphate. Reaction R08575 (A6070_14570), as in step 7 of reaction sequence 2.
10) From the product of step 8: Sedoheptulose 1,7-bisphosphate <=> Sedoheptulose 7-phosphate. Reaction R01845. No gene is listed for this step.
11) Sedoheptulose 7-phosphate + D-Glyceraldehyde 3-phosphate <=> D-Ribose 5-phosphate + D-Xylulose 5-phosphate. Reaction R01641 (A6070_00575, A6070_13365, A6070_13370), as in step 6 of reaction sequence 2.
12) D-Ribose 5-phosphate <=> D-Ribulose 5-phosphate. Reaction R01056 (A6070_05945), as in step 5 of reaction sequence 2.
13) From the product of step 11: D-Xylulose 5-phosphate <=> D-Ribulose 5-phosphate. Reaction R01529 (A6070_14530), as in step 4 of reaction sequence 2.
14) D-Ribulose 5-phosphate <=> D-Ribulose 1,5-bisphosphate. Reaction R01523. No gene is listed for this step.

Reaction sequence 31 (genes listed for only part of it):
1) alpha-D-Glucose <=> alpha-D-Glucose 6-phosphate. ATP + alpha-D-Glucose <=> ADP + alpha-D-Glucose 6-phosphate (R01786, EC 2.7.1.2). Catalysed by glucokinase: A6070_07615.
2) alpha-D-Glucose 6-phosphate <=> D-Fructose 6-phosphate. Reaction R13199 (pgi), as in step 9 of reaction sequence 2.
3) D-Fructose 6-phosphate <=> D-Fructose 1,6-bisphosphate. ATP + D-Fructose 6-phosphate <=> ADP + D-Fructose 1,6-bisphosphate (R00756, EC 2.7.1.11). Catalysed by ATP-dependent phosphofructokinase / diphosphate-dependent phosphofructokinase: A6070_07610.
4) D-Fructose 1,6-bisphosphate <=> Glycerone phosphate + D-Glyceraldehyde 3-phosphate. Reaction R01068 (A6070_11120), as in step 5 of reaction sequence 30.
5) Glycerone phosphate <=> D-Glyceraldehyde 3-phosphate. Reaction R01015. No gene is listed for this step.
6) D-Glyceraldehyde 3-phosphate <=> 3-Phospho-D-glyceroyl phosphate. Reaction R01061 (A6070_05405, A6070_11125, A6070_13415), as in step 3 of reaction sequence 30.
7) 3-Phospho-D-glyceroyl phosphate <=> 3-Phospho-D-glycerate. Reaction R01512 (pgk), as in step 2 of reaction sequence 30.
8) 3-Phospho-D-glycerate <=> 2-Phospho-D-glycerate. 2-Phospho-D-glycerate <=> 3-Phospho-D-glycerate (R01518, EC 5.4.2.12). Catalysed by 2,3-bisphosphoglycerate-independent phosphoglycerate mutase: A6070_02500; 2,3-bisphosphoglycerate-independent phosphoglycerate mutase: A6070_12860.
9) 2-Phospho-D-glycerate <=> Phosphoenolpyruvate. 2-Phospho-D-glycerate <=> Phosphoenolpyruvate + H2O (R00658, EC 4.2.1.11). Catalysed by enolase 1/2/3: eno (A6070_09100).
10) Phosphoenolpyruvate <=> Pyruvate. ATP + Pyruvate <=> ADP + Phosphoenolpyruvate (R00200, EC 2.7.1.40). Catalysed by pyruvate kinase: A6070_01210.

Reaction sequence 32 (genes listed for only part of it):
1) L-Glutamate <=> L-Glutamyl-tRNA(Glu). tRNA(Glu) + L-Glutamate + ATP <=> L-Glutamyl-tRNA(Glu) + Diphosphate + AMP (R05578, EC 6.1.1.17). Catalysed by glutamyl-tRNA synthetase: A6070_07010.
2) L-Glutamyl-tRNA(Glu) <=> (S)-4-Amino-5-oxopentanoate. L-Glutamyl-tRNA(Glu) + NADPH + H+ <=> (S)-4-Amino-5-oxopentanoate + tRNA(Glu) + NADP+ (R04109, EC 1.2.1.70). Catalysed by glutamyl-tRNA reductase: A6070_00065.
3) (S)-4-Amino-5-oxopentanoate <=> 5-Aminolevulinate. 5-Aminolevulinate <=> (S)-4-Amino-5-oxopentanoate (R02272, EC 5.4.3.8). Catalysed by glutamate-1-semialdehyde 2,1-aminomutase: A6070_14665.
4) 5-Aminolevulinate <=> Porphobilinogen. 2 5-Aminolevulinate <=> Porphobilinogen + 2 H2O (R00036, EC 4.2.1.24). Catalysed by porphobilinogen synthase: A6070_00050, A6070_14775.
5) Porphobilinogen <=> Hydroxymethylbilane. 4 Porphobilinogen + H2O <=> Hydroxymethylbilane + 4 Ammonia (R00084, EC 2.5.1.61). Catalysed by hydroxymethylbilane synthase: A6070_00060.
6) Hydroxymethylbilane <=> Uroporphyrinogen III. Hydroxymethylbilane <=> Uroporphyrinogen III + H2O (R03165, EC 4.2.1.75). Catalysed by uroporphyrinogen-III synthase: A6070_00005; uroporphyrinogen III methyltransferase / synthase: A6070_00055.
7) Uroporphyrinogen III <=> Coproporphyrinogen III. Uroporphyrinogen III <=> Coproporphyrinogen III + 4 CO2 (R03197, EC 4.1.1.37). Catalysed by uroporphyrinogen decarboxylase: A6070_09595, A6070_11725.
8) Coproporphyrinogen III <=> Protoporphyrinogen IX. Reaction R03220 or R06895. No gene is listed for this step.
9) Protoporphyrinogen IX <=> Protoporphyrin. Protoporphyrinogen IX + 3 Oxygen <=> Protoporphyrin + 3 Hydrogen peroxide (R03222, EC 1.3.3.4). Catalysed by protoporphyrinogen/coproporphyrinogen III oxidase: A6070_11710.
10) Protoporphyrin <=> Heme. Protoporphyrin + Fe2+ <=> Heme + 2 H+ (R00310, EC 4.98.1.1). Catalysed by protoporphyrin/coproporphyrin ferrochelatase: A6070_11720.

Reaction sequence 33 (genes listed for only part of it):
1) GTP <=> 2,5-Diamino-6-(5-phospho-D-ribosylamino)pyrimidin-4(3H)-one. GTP + 4 H2O <=> Formate + 2,5-Diamino-6-(5-phospho-D-ribosylamino)pyrimidin-4(3H)-one + 2 Orthophosphate (R00425, EC 3.5.4.25). Catalysed by 3,4-dihydroxy 2-butanone 4-phosphate synthase / GTP cyclohydrolase II: A6070_05975.
2) 2,5-Diamino-6-(5-phospho-D-ribosylamino)pyrimidin-4(3H)-one <=> 5-Amino-6-(5'-phosphoribosylamino)uracil. 2,5-Diamino-6-(5-phospho-D-ribosylamino)pyrimidin-4(3H)-one + H2O <=> 5-Amino-6-(5'-phosphoribosylamino)uracil + Ammonia (R03459, EC 3.5.4.26). Catalysed by diaminohydroxyphosphoribosylaminopyrimidine deaminase / 5-amino-6-(5-phosphoribosylamino)uracil reductase: A6070_05965.
3) 5-Amino-6-(5'-phosphoribosylamino)uracil <=> 5-Amino-6-(5'-phospho-D-ribitylamino)uracil. 5-Amino-6-(5'-phospho-D-ribitylamino)uracil + NADP+ <=> 5-Amino-6-(5'-phosphoribosylamino)uracil + NADPH + H+ (R03458, EC 1.1.1.193). Catalysed by diaminohydroxyphosphoribosylaminopyrimidine deaminase / 5-amino-6-(5-phosphoribosylamino)uracil reductase: A6070_05965.
4) 5-Amino-6-(5'-phospho-D-ribitylamino)uracil <=> 5-Amino-6-(1-D-ribitylamino)uracil. Reaction R07280. No gene is listed for this step.
5) New starting compound: D-Ribulose 5-phosphate <=> L-3,4-Dihydroxybutan-2-one 4-phosphate. D-Ribulose 5-phosphate <=> L-3,4-Dihydroxybutan-2-one 4-phosphate + Formate (R07281, EC 4.1.99.12). Catalysed by 3,4-dihydroxy 2-butanone 4-phosphate synthase: A6070_11230; 3,4-dihydroxy 2-butanone 4-phosphate synthase / GTP cyclohydrolase II: A6070_05975.
6) 5-Amino-6-(1-D-ribitylamino)uracil + L-3,4-Dihydroxybutan-2-one 4-phosphate <=> 6,7-Dimethyl-8-(D-ribityl)lumazine. 5-Amino-6-(1-D-ribitylamino)uracil + L-3,4-Dihydroxybutan-2-one 4-phosphate <=> 6,7-Dimethyl-8-(D-ribityl)lumazine + 2 H2O + Orthophosphate (R04457, EC 2.5.1.78). Catalysed by 6,7-dimethyl-8-ribityllumazine synthase: ribH (A6070_05980).
7) 6,7-Dimethyl-8-(D-ribityl)lumazine <=> Riboflavin. 2 6,7-Dimethyl-8-(D-ribityl)lumazine <=> Riboflavin + 5-Amino-6-(1-D-ribitylamino)uracil (R00066, EC 2.5.1.9). Catalysed by riboflavin synthase: A6070_05970.
8) Riboflavin <=> FMN. ATP + Riboflavin <=> ADP + FMN (R00549, EC 2.7.1.26). Catalysed by riboflavin kinase / FMN adenylyltransferase: A6070_04465.
9) FMN <=> FAD. ATP + FMN <=> Diphosphate + FAD (R00161, EC 2.7.7.2). Catalysed by riboflavin kinase / FMN adenylyltransferase: A6070_04465.

Reaction sequence 34:
1) ADP <=> dADP. dADP + Thioredoxin disulfide + H2O <=> Thioredoxin + ADP (R02017, EC 1.17.4.1). Catalysed by ribonucleoside-diphosphate reductase alpha chain: A6070_08005.
2) dADP <=> dATP. ATP + dADP <=> ADP + dATP (R01137, EC 2.7.4.6). Catalysed by nucleoside-diphosphate kinase: A6070_08855.
3) New starting compound: GDP <=> dGDP. dGDP + Thioredoxin disulfide + H2O <=> GDP + Thioredoxin (R02019, EC 1.17.4.1). Catalysed by ribonucleoside-diphosphate reductase alpha chain: A6070_08005.
4) dGDP <=> dGTP. ATP + dGDP <=> ADP + dGTP (R01857, EC 2.7.4.6). Catalysed by nucleoside-diphosphate kinase: A6070_08855.
5) New starting compound: CDP <=> dCDP. dCDP + Thioredoxin disulfide + H2O <=> Thioredoxin + CDP (R02024, EC 1.17.4.1). Catalysed by ribonucleoside-diphosphate reductase alpha chain: A6070_08005.
6) dCDP <=> dCTP. ATP + dCDP <=> ADP + dCTP (R02326, EC 2.7.4.6). Catalysed by nucleoside-diphosphate kinase: A6070_08855.
7) New starting compound: UDP <=> dUDP. dUDP + Thioredoxin disulfide + H2O <=> Thioredoxin + UDP (R02018, EC 1.17.4.1). Catalysed by ribonucleoside-diphosphate reductase alpha chain: A6070_08005.
8) dUDP <=> dUTP. ATP + dUDP <=> ADP + dUTP (R02331, EC 2.7.4.6). Catalysed by nucleoside-diphosphate kinase: A6070_08855.

Reaction sequence 35 (genes listed for only part of it):
1) UDP-N-acetyl-alpha-D-glucosamine <=> UDP-3-O-(3-hydroxytetradecanoyl)-N-acetylglucosamine. (3R)-3-Hydroxytetradecanoyl-[acyl-carrier protein] + UDP-N-acetyl-alpha-D-glucosamine <=> Acyl-carrier protein + UDP-3-O-(3-hydroxytetradecanoyl)-N-acetylglucosamine (R04567, EC 2.3.1.129). Catalysed by UDP-N-acetylglucosamine acyltransferase: A6070_05010, A6070_06835.
2) UDP-3-O-(3-hydroxytetradecanoyl)-N-acetylglucosamine <=> UDP-3-O-(3-hydroxytetradecanoyl)-D-glucosamine. UDP-3-O-(3-hydroxytetradecanoyl)-N-acetylglucosamine + H2O <=> UDP-3-O-(3-hydroxytetradecanoyl)-D-glucosamine + Acetate (R04587, EC 3.5.1.108). Catalysed by UDP-3-O-[3-hydroxymyristoyl] N-acetylglucosamine deacetylase: A6070_03685.
3) UDP-3-O-(3-hydroxytetradecanoyl)-D-glucosamine <=> UDP-2,3-bis(3-hydroxytetradecanoyl)glucosamine. UDP-3-O-(3-hydroxytetradecanoyl)-D-glucosamine + (3R)-3-Hydroxytetradecanoyl-[acyl-carrier protein] <=> UDP-2,3-bis(3-hydroxytetradecanoyl)glucosamine + Acyl-carrier protein (R04550, EC 2.3.1.191). Catalysed by UDP-3-O-[3-hydroxymyristoyl] glucosamine N-acyltransferase: A6070_05000.
4) UDP-2,3-bis(3-hydroxytetradecanoyl)glucosamine <=> Lipid X. UDP-2,3-bis(3-hydroxytetradecanoyl)glucosamine + H2O <=> UMP + Lipid X (R04549, EC 3.6.1.54). Catalysed by UDP-2,3-diacylglucosamine hydrolase: A6070_08630.
5) UDP-2,3-bis(3-hydroxytetradecanoyl)glucosamine + Lipid X <=> Lipid A disaccharide. UDP-2,3-bis(3-hydroxytetradecanoyl)glucosamine + Lipid X <=> UDP + Lipid A disaccharide (R04606, EC 2.4.1.182). Catalysed by lipid-A-disaccharide synthase: A6070_05025.
6) Lipid A disaccharide <=> 2,3,2'3'-Tetrakis(3-hydroxytetradecanoyl)-D-glucosaminyl-1,6-beta-D-glucosamine 1,4'-bisphosphate. ATP + Lipid A disaccharide <=> ADP + 2,3,2'3'-Tetrakis(3-hydroxytetradecanoyl)-D-glucosaminyl-1,6-beta-D-glucosamine 1,4'-bisphosphate (R04657, EC 2.7.1.130). Catalysed by tetraacyldisaccharide 4'-kinase: A6070_05040.
7) 2,3,2'3'-Tetrakis(3-hydroxytetradecanoyl)-D-glucosaminyl-1,6-beta-D-glucosamine 1,4'-bisphosphate <=> 3-Deoxy-D-manno-octulosonyl-lipid IV(A). 2,3,2'3'-Tetrakis(3-hydroxytetradecanoyl)-D-glucosaminyl-1,6-beta-D-glucosamine 1,4'-bisphosphate + CMP-3-deoxy-D-manno-octulosonate <=> 3-Deoxy-D-manno-octulosonyl-lipid IV(A) + CMP (R04658, EC 2.4.99.12). Catalysed by 3-deoxy-D-manno-octulosonic-acid transferase: A6070_05035.
8) 3-Deoxy-D-manno-octulosonyl-lipid IV(A) <=> KDO2-lipid IVA. 3-Deoxy-D-manno-octulosonyl-lipid IV(A) + CMP-3-deoxy-D-manno-octulosonate <=> KDO2-lipid IVA + CMP (R05074, EC 2.4.99.13). Catalysed by 3-deoxy-D-manno-octulosonic-acid transferase: A6070_05035.
9) KDO2-lipid IVA <=> Lauroyl-KDO2-lipid IV(A). Reaction R05146. No gene is listed for this step.
10) Lauroyl-KDO2-lipid IV(A) <=> KDO2-lipid A. Reaction R05075. No gene is listed for this step.

Reaction sequence 36 (genes listed for only part of it):
1) L-Aspartate <=> 4-Phospho-L-aspartate. Reaction R00480 (A6070_10400), as in step 1 of reaction sequence 4.
2) 4-Phospho-L-aspartate <=> L-Aspartate 4-semialdehyde. Reaction R02291 (A6070_08255), as in step 2 of reaction sequence 4.
3) L-Aspartate 4-semialdehyde <=> L-Homoserine. Reaction R01773 (A6070_05990), as in step 3 of reaction sequence 7. Alternatively: Reaction R01775 (A6070_05990), as in step 3 of reaction sequence 7.
4) L-Homoserine <=> O-Succinyl-L-homoserine. Succinyl-CoA + L-Homoserine <=> CoA + O-Succinyl-L-homoserine (R01777, EC 2.3.1.46). Catalysed by homoserine O-acetyltransferase/O-succinyltransferase: metX (A6070_13780).
5) O-Succinyl-L-homoserine <=> L-Cystathionine. Reaction R03260. No gene is listed for this step.
6) From the product of step 3: L-Homoserine <=> O-Phospho-L-homoserine. Reaction R01771 (A6070_03940), as in step 4 of reaction sequence 7.
7) O-Phospho-L-homoserine <=> L-Cystathionine. Reaction R13363. No gene is listed for this step.
8) L-Cystathionine <=> L-Homocysteine. L-Cystathionine + H2O <=> L-Homocysteine + Ammonia + Pyruvate (R01286, EC 4.4.1.13). Catalysed by cysteine-S-conjugate beta-lyase: A6070_01405.
9) L-Homocysteine <=> L-Methionine. 5-Methyltetrahydrofolate + L-Homocysteine <=> Tetrahydrofolate + L-Methionine (R00946, EC 2.1.1.13). Catalysed by 5-methyltetrahydrofolate--homocysteine methyltransferase: A6070_13380; methionine synthase / methylenetetrahydrofolate reductase (NADH): A6070_14520.

Reaction sequence 37 (genes listed for only part of it):
1) Malonyl-[acyl-carrier protein] <=> Malonyl-[acp] methyl ester. S-Adenosyl-L-methionine + Malonyl-[acyl-carrier protein] <=> S-Adenosyl-L-homocysteine + Malonyl-[acp] methyl ester (R09543, EC 2.1.1.197). Catalysed by malonyl-CoA O-methyltransferase: A6070_06925.
2) Malonyl-[acp] methyl ester <=> 3-Ketoglutaryl-[acp] methyl ester. Malonyl-[acp] methyl ester + Malonyl-[acyl-carrier protein] <=> 3-Ketoglutaryl-[acp] methyl ester + CO2 + Acyl-carrier protein (R10115, EC 2.3.1.179). Catalysed by 3-oxoacyl-[acyl-carrier-protein] synthase II: A6070_05940.
3) 3-Ketoglutaryl-[acp] methyl ester <=> 3-Hydroxyglutaryl-[acp] methyl ester. Reaction R10116. No gene is listed for this step.
4) 3-Hydroxyglutaryl-[acp] methyl ester <=> Enoylglutaryl-[acp] methyl ester. 3-Hydroxyglutaryl-[acp] methyl ester <=> Enoylglutaryl-[acp] methyl ester + H2O (R10117, EC 4.2.1.59). Catalysed by 3-hydroxyacyl-[acyl-carrier-protein] dehydratase: A6070_05005.
5) Enoylglutaryl-[acp] methyl ester <=> Glutaryl-[acp] methyl ester. Enoylglutaryl-[acp] methyl ester + NADPH + H+ <=> Glutaryl-[acp] methyl ester + NADP+ (R10118, EC 1.3.1.10). Catalysed by enoyl-[acyl-carrier protein] reductase I: A6070_08965.
6) Glutaryl-[acp] methyl ester <=> 3-Ketopimeloyl-[acp] methyl ester. Glutaryl-[acp] methyl ester + Malonyl-[acyl-carrier protein] <=> 3-Ketopimeloyl-[acp] methyl ester + CO2 + Acyl-carrier protein (R10119, EC 2.3.1.179). Catalysed by 3-oxoacyl-[acyl-carrier-protein] synthase II: A6070_05940.
7) 3-Ketopimeloyl-[acp] methyl ester <=> 3-Hydroxypimeloyl-[acp] methyl ester. Reaction R10120. No gene is listed for this step.
8) 3-Hydroxypimeloyl-[acp] methyl ester <=> Enoylpimeloyl-[acp] methyl ester. 3-Hydroxypimeloyl-[acp] methyl ester <=> Enoylpimeloyl-[acp] methyl ester + H2O (R10121, EC 4.2.1.59). Catalysed by 3-hydroxyacyl-[acyl-carrier-protein] dehydratase: A6070_05005.
9) Enoylpimeloyl-[acp] methyl ester <=> Pimeloyl-[acyl-carrier protein] methyl ester. Enoylpimeloyl-[acp] methyl ester + NADPH + H+ <=> Pimeloyl-[acyl-carrier protein] methyl ester + NADP+ (R10122, EC 1.3.1.10). Catalysed by enoyl-[acyl-carrier protein] reductase I: A6070_08965.
10) Pimeloyl-[acyl-carrier protein] methyl ester <=> Pimeloyl-[acyl-carrier protein]. Pimeloyl-[acyl-carrier protein] methyl ester + H2O <=> Pimeloyl-[acyl-carrier protein] + Methanol (R09725, EC 3.1.1.85). Catalysed by pimeloyl-[acyl-carrier protein] methyl ester esterase: A6070_06920.

Reaction sequence 38 (genes listed for only part of it):
1) L-Glutamyl-tRNA(Glu) <=> (S)-4-Amino-5-oxopentanoate. Reaction R04109 (A6070_00065), as in step 2 of reaction sequence 32.
2) (S)-4-Amino-5-oxopentanoate <=> 5-Aminolevulinate. Reaction R02272 (A6070_14665), as in step 3 of reaction sequence 32.
3) 5-Aminolevulinate <=> Porphobilinogen. Reaction R00036 (A6070_00050, A6070_14775), as in step 4 of reaction sequence 32.
4) Porphobilinogen <=> Hydroxymethylbilane. Reaction R00084 (A6070_00060), as in step 5 of reaction sequence 32.
5) Hydroxymethylbilane <=> Uroporphyrinogen III. Reaction R03165 (A6070_00005, A6070_00055), as in step 6 of reaction sequence 32.
6) Uroporphyrinogen III <=> Coproporphyrinogen III. Reaction R03197 (A6070_09595, A6070_11725), as in step 7 of reaction sequence 32.
7) Coproporphyrinogen III <=> Coproporphyrin III. Coproporphyrinogen III + 3 Oxygen <=> Coproporphyrin III + 3 Hydrogen peroxide (R04178, EC 1.3.3.15). Catalysed by protoporphyrinogen/coproporphyrinogen III oxidase: A6070_11710.
8) Coproporphyrin III <=> Fe-coproporphyrin III. Fe-coproporphyrin III + 2 H+ <=> Coproporphyrin III + Fe2+ (R11329, EC 4.99.1.9). Catalysed by protoporphyrin/coproporphyrin ferrochelatase: A6070_11720.
9) Fe-coproporphyrin III <=> Heme. Reaction R11522. No gene is listed for this step.

Reaction sequence 39 (genes listed for only part of it):
1) 5-Phospho-alpha-D-ribose 1-diphosphate <=> 1-(5-Phospho-D-ribosyl)-ATP. 1-(5-Phospho-D-ribosyl)-ATP + Diphosphate <=> ATP + 5-Phospho-alpha-D-ribose 1-diphosphate (R01071, EC 2.4.2.17). Catalysed by ATP phosphoribosyltransferase: A6070_08860, A6070_13220; ATP phosphoribosyltransferase regulatory subunit: A6070_14315.
2) 1-(5-Phospho-D-ribosyl)-ATP <=> Phosphoribosyl-AMP. 1-(5-Phospho-D-ribosyl)-ATP + H2O <=> Phosphoribosyl-AMP + Diphosphate (R04035, EC 3.6.1.31). Catalysed by phosphoribosyl-AMP cyclohydrolase / phosphoribosyl-ATP pyrophosphohydrolase: A6070_13190.
3) Phosphoribosyl-AMP <=> 5-(5-Phospho-D-ribosylaminoformimino)-1-(5-phosphoribosyl)-imidazole-4-carboxamide. Phosphoribosyl-AMP + H2O <=> 5-(5-Phospho-D-ribosylaminoformimino)-1-(5-phosphoribosyl)-imidazole-4-carboxamide (R04037, EC 3.5.4.19). Catalysed by phosphoribosyl-AMP cyclohydrolase: A6070_08865; phosphoribosyl-AMP cyclohydrolase / phosphoribosyl-ATP pyrophosphohydrolase: A6070_13190.
4) 5-(5-Phospho-D-ribosylaminoformimino)-1-(5-phosphoribosyl)-imidazole-4-carboxamide <=> N-(5'-Phospho-D-1'-ribulosylformimino)-5-amino-1-(5''-phospho-D-ribosyl)-4-imidazolecarboxamide (R04640, EC 5.3.1.16). Catalysed by phosphoribosylformimino-5-aminoimidazole carboxamide ribotide isomerase: A6070_13200.
5) N-(5'-Phospho-D-1'-ribulosylformimino)-5-amino-1-(5''-phospho-D-ribosyl)-4-imidazolecarboxamide <=> D-erythro-1-(Imidazol-4-yl)glycerol 3-phosphate. N-(5'-Phospho-D-1'-ribulosylformimino)-5-amino-1-(5''-phospho-D-ribosyl)-4-imidazolecarboxamide + L-Glutamine <=> D-erythro-1-(Imidazol-4-yl)glycerol 3-phosphate + 1-(5'-Phosphoribosyl)-5-amino-4-imidazolecarboxamide + L-Glutamate (R04558, EC 4.3.2.10). Catalysed by imidazole glycerol-phosphate synthase subunit HisF: A6070_12850, A6070_13195.
6) D-erythro-1-(Imidazol-4-yl)glycerol 3-phosphate <=> 3-(Imidazol-4-yl)-2-oxopropyl phosphate. D-erythro-1-(Imidazol-4-yl)glycerol 3-phosphate <=> 3-(Imidazol-4-yl)-2-oxopropyl phosphate + H2O (R03457, EC 4.2.1.19). Catalysed by imidazoleglycerol-phosphate dehydratase: hisB (A6070_13210).
7) 3-(Imidazol-4-yl)-2-oxopropyl phosphate <=> L-Histidinol phosphate. L-Histidinol phosphate + 2-Oxoglutarate <=> 3-(Imidazol-4-yl)-2-oxopropyl phosphate + L-Glutamate (R03243, EC 2.6.1.9). Catalysed by histidinol-phosphate aminotransferase: A6070_14120.
8) L-Histidinol phosphate <=> L-Histidinol. Reaction R03013. No gene is listed for this step.
9) L-Histidinol <=> L-Histidinal. Reaction R03012. No gene is listed for this step.
10) L-Histidinal <=> L-Histidine. Reaction R01163. No gene is listed for this step.

Reaction sequence 40 (genes listed for only part of it):
1) Sulfur-carrier protein <=> Adenylyl-[sulfur-carrier protein]. Sulfur-carrier protein + ATP <=> Adenylyl-[sulfur-carrier protein] + Diphosphate (R07459, EC 2.7.7.73). Catalysed by sulfur carrier protein ThiS adenylyltransferase: A6070_02710, A6070_12660.
2) Adenylyl-[sulfur-carrier protein] <=> Thiocarboxy-[sulfur-carrier protein]. Reaction R07461. No gene is listed for this step.
3) New starting compound: L-Tyrosine <=> Iminoglycine. L-Tyrosine + S-Adenosyl-L-methionine + Reduced acceptor <=> Iminoglycine + 4-Cresol + 5'-Deoxyadenosine + L-Methionine + Acceptor (R10246, EC 4.1.99.19). Catalysed by 2-iminoacetate synthase: A6070_01750, thiH (A6070_07115), A6070_12675.
4) 1-Deoxy-D-xylulose 5-phosphate + Iminoglycine + Thiocarboxy-[sulfur-carrier protein] <=> 2-[(2R,5Z)-2-Carboxy-4-methylthiazol-5(2H)-ylidene]ethyl phosphate. 1-Deoxy-D-xylulose 5-phosphate + Iminoglycine + Thiocarboxy-[sulfur-carrier protein] <=> 2-[(2R,5Z)-2-Carboxy-4-methylthiazol-5(2H)-ylidene]ethyl phosphate + Sulfur-carrier protein + 2 H2O (R10247, EC 2.8.1.10). Catalysed by thiazole synthase: A6070_01745, A6070_12670.
5) 2-[(2R,5Z)-2-Carboxy-4-methylthiazol-5(2H)-ylidene]ethyl phosphate <=> 2-(2-Carboxy-4-methylthiazol-5-yl)ethyl phosphate. Reaction R09977. No gene is listed for this step.
6) New starting compound: Aminoimidazole ribotide <=> 4-Amino-2-methyl-5-(phosphooxymethyl)pyrimidine. Aminoimidazole ribotide + S-Adenosyl-L-methionine <=> 4-Amino-2-methyl-5-(phosphooxymethyl)pyrimidine + 5'-Deoxyadenosine + L-Methionine + Formate + CO (R03472, EC 4.1.99.17). Catalysed by phosphomethylpyrimidine synthase: A6070_01735, A6070_04115.
7) 4-Amino-2-methyl-5-(phosphooxymethyl)pyrimidine <=> 4-Amino-5-hydroxymethyl-2-methylpyrimidine diphosphate. ATP + 4-Amino-2-methyl-5-(phosphooxymethyl)pyrimidine <=> ADP + 4-Amino-5-hydroxymethyl-2-methylpyrimidine diphosphate (R04509, EC 2.7.4.7). Catalysed by hydroxymethylpyrimidine kinase / phosphomethylpyrimidine kinase / thiamine-phosphate diphosphorylase: A6070_04120.
8) 4-Amino-5-hydroxymethyl-2-methylpyrimidine diphosphate + 2-(2-Carboxy-4-methylthiazol-5-yl)ethyl phosphate <=> Thiamin monophosphate. 4-Amino-5-hydroxymethyl-2-methylpyrimidine diphosphate + 2-(2-Carboxy-4-methylthiazol-5-yl)ethyl phosphate <=> Thiamin monophosphate + Diphosphate + CO2 (R10712, EC 2.5.1.3). Catalysed by thiamine-phosphate pyrophosphorylase: A6070_12680; hydroxymethylpyrimidine kinase / phosphomethylpyrimidine kinase / thiamine-phosphate diphosphorylase: A6070_04120.
9) Thiamin monophosphate <=> Thiamin diphosphate. ATP + Thiamin monophosphate <=> ADP + Thiamin diphosphate (R00617, EC 2.7.4.16). Catalysed by thiamine-monophosphate kinase: A6070_00390.

Reaction sequence 41 (genes listed for only part of it):
1) D-Glyceraldehyde 3-phosphate + Pyruvate <=> 1-Deoxy-D-xylulose 5-phosphate. Pyruvate + D-Glyceraldehyde 3-phosphate <=> 1-Deoxy-D-xylulose 5-phosphate + CO2 (R05636, EC 2.2.1.7). Catalysed by 1-deoxy-D-xylulose-5-phosphate synthase: A6070_06815.
2) 1-Deoxy-D-xylulose 5-phosphate <=> 2-C-Methyl-D-erythritol 4-phosphate. Reaction R05688. No gene is listed for this step.
3) 2-C-Methyl-D-erythritol 4-phosphate <=> 4-(Cytidine 5'-diphospho)-2-C-methyl-D-erythritol. 2-C-Methyl-D-erythritol 4-phosphate + CTP <=> 4-(Cytidine 5'-diphospho)-2-C-methyl-D-erythritol + Diphosphate (R05633, EC 2.7.7.60). Catalysed by 2-C-methyl-D-erythritol 4-phosphate cytidylyltransferase / 2-C-methyl-D-erythritol 2,4-cyclodiphosphate synthase: A6070_00745.
4) 4-(Cytidine 5'-diphospho)-2-C-methyl-D-erythritol <=> 2-Phospho-4-(cytidine 5'-diphospho)-2-C-methyl-D-erythritol. 4-(Cytidine 5'-diphospho)-2-C-methyl-D-erythritol + ATP <=> 2-Phospho-4-(cytidine 5'-diphospho)-2-C-methyl-D-erythritol + ADP (R05634, EC 2.7.1.148). Catalysed by 4-diphosphocytidyl-2-C-methyl-D-erythritol kinase: A6070_08765.
5) 2-Phospho-4-(cytidine 5'-diphospho)-2-C-methyl-D-erythritol <=> 2-C-Methyl-D-erythritol 2,4-cyclodiphosphate. 2-Phospho-4-(cytidine 5'-diphospho)-2-C-methyl-D-erythritol <=> 2-C-Methyl-D-erythritol 2,4-cyclodiphosphate + CMP (R05637, EC 4.6.1.12). Catalysed by 2-C-methyl-D-erythritol 4-phosphate cytidylyltransferase / 2-C-methyl-D-erythritol 2,4-cyclodiphosphate synthase: A6070_00745.

The pathway described above: Metabolic pathways - Syntrophotalea acetylenica
KEGG pathway pace01100
